Pathway: Valine, leucine and isoleucine biosynthesis - Escherichia coli K-12 MG1655
KEGG pathway eco00290
Organism: Escherichia coli K-12 MG1655 (Prokaryotes > Bacteria > Enterobacteria > Escherichia)
Class: Metabolism > Amino acid metabolism

Valine/isoleucine biosynthesis, pyruvate => valine / 2-oxobutanoate => isoleucine (module M00019, complete in this genome)
1. Pyruvate => (S)-2-Acetolactate. (S)-2-Acetolactate + CO2 <=> 2 Pyruvate (R00226, EC 2.2.1.6). Catalysed by acetolactate synthase I/II/III large subunit: ilvI (b0077), ilvB (b3671); acetolactate synthase I/III small subunit: ilvH (b0078), ilvN (b3670); acetolactate synthase II small subunit: ilvM (b3769).
2. (S)-2-Acetolactate <=> 3-Hydroxy-3-methyl-2-oxobutanoic acid (R05071, EC 1.1.1.86). Catalysed by ketol-acid reductoisomerase: ilvC (b3774).
3. 3-Hydroxy-3-methyl-2-oxobutanoic acid <=> (R)-2,3-Dihydroxy-3-methylbutanoate. (R)-2,3-Dihydroxy-3-methylbutanoate + NADP+ <=> 3-Hydroxy-3-methyl-2-oxobutanoic acid + NADPH + H+ (R04440, EC 1.1.1.86). Catalysed by ketol-acid reductoisomerase: ilvC.
  Alternative to steps 2-3: (S)-2-Acetolactate => (R)-2,3-Dihydroxy-3-methylbutanoate. (R)-2,3-Dihydroxy-3-methylbutanoate + NADP+ <=> (S)-2-Acetolactate + NADPH + H+ (R04439, EC 1.1.1.86). Catalysed by ketol-acid reductoisomerase: ilvC.
4. (R)-2,3-Dihydroxy-3-methylbutanoate => 3-Methyl-2-oxobutanoic acid. (R)-2,3-Dihydroxy-3-methylbutanoate <=> 3-Methyl-2-oxobutanoic acid + H2O (R04441, EC 4.2.1.9). Catalysed by dihydroxy-acid dehydratase: ilvD (b3771).
5. 3-Methyl-2-oxobutanoic acid => L-Valine. L-Valine + 2-Oxoglutarate <=> 3-Methyl-2-oxobutanoic acid + L-Glutamate (R01214, EC 2.6.1.42). Catalysed by branched-chain amino acid aminotransferase: ilvE (b3770).
6. New starting compound: 2-Oxobutanoate => (S)-2-Aceto-2-hydroxybutanoate. Pyruvate + 2-Oxobutanoate <=> (S)-2-Aceto-2-hydroxybutanoate + CO2 (R08648, EC 2.2.1.6). Catalysed by acetolactate synthase I/II/III large subunit: ilvI, ilvB; acetolactate synthase I/III small subunit: ilvH, ilvN; acetolactate synthase II small subunit: ilvM.
7. (S)-2-Aceto-2-hydroxybutanoate <=> (R)-3-Hydroxy-3-methyl-2-oxopentanoate (R05069, EC 1.1.1.86). Catalysed by ketol-acid reductoisomerase: ilvC.
8. (R)-3-Hydroxy-3-methyl-2-oxopentanoate <=> (R)-2,3-Dihydroxy-3-methylpentanoate. (R)-2,3-Dihydroxy-3-methylpentanoate + NADP+ <=> (R)-3-Hydroxy-3-methyl-2-oxopentanoate + NADPH + H+ (R05068, EC 1.1.1.86). Catalysed by ketol-acid reductoisomerase: ilvC.
9. (R)-2,3-Dihydroxy-3-methylpentanoate => (S)-3-Methyl-2-oxopentanoic acid. (R)-2,3-Dihydroxy-3-methylpentanoate <=> (S)-3-Methyl-2-oxopentanoic acid + H2O (R05070, EC 4.2.1.9). Catalysed by dihydroxy-acid dehydratase: ilvD.
10. (S)-3-Methyl-2-oxopentanoic acid => L-Isoleucine. L-Isoleucine + 2-Oxoglutarate <=> (S)-3-Methyl-2-oxopentanoic acid + L-Glutamate (R02199, EC 2.6.1.42). Catalysed by branched-chain amino acid aminotransferase: ilvE.

Leucine biosynthesis, 2-oxoisovalerate => 2-oxoisocaproate (module M00432, complete in this genome)
1. 3-Methyl-2-oxobutanoic acid + Acetyl-CoA => alpha-Isopropylmalate. alpha-Isopropylmalate + CoA <=> Acetyl-CoA + 3-Methyl-2-oxobutanoic acid + H2O (R01213, EC 2.3.3.13). Catalysed by 2-isopropylmalate synthase: leuA (b0074).
2. alpha-Isopropylmalate <=> (2R,3S)-3-Isopropylmalate. alpha-Isopropylmalate <=> 2-Isopropylmaleate + H2O (R03968, EC 4.2.1.33). Catalysed by 3-isopropylmalate/(R)-2-methylmalate dehydratase large subunit: leuC (b0072); 3-isopropylmalate/(R)-2-methylmalate dehydratase small subunit: leuD (b0071). Then: (2R,3S)-3-Isopropylmalate <=> 2-Isopropylmaleate + H2O (R04001, EC 4.2.1.33). Catalysed by 3-isopropylmalate/(R)-2-methylmalate dehydratase large subunit: leuC; 3-isopropylmalate/(R)-2-methylmalate dehydratase small subunit: leuD.
3. (2R,3S)-3-Isopropylmalate => 4-Methyl-2-oxopentanoate. (2R,3S)-3-Isopropylmalate + NAD+ <=> (2S)-2-Isopropyl-3-oxosuccinate + NADH + H+ (R04426, EC 1.1.1.85). Catalysed by 3-isopropylmalate dehydrogenase: leuB (b0073). Then: 4-Methyl-2-oxopentanoate + CO2 <=> (2S)-2-Isopropyl-3-oxosuccinate (R01652). Non-enzymatic.

Isoleucine biosynthesis, pyruvate => 2-oxobutanoate (module M00535, partly present)
1. Pyruvate => (R)-2-Methylmalate. Reaction R07399. No gene is listed for this step.
2. (R)-2-Methylmalate => 2-Methylmaleate. (R)-2-Methylmalate <=> 2-Methylmaleate + H2O (R03896, EC 4.2.1.35). Catalysed by 3-isopropylmalate/(R)-2-methylmalate dehydratase large subunit: leuC; 3-isopropylmalate/(R)-2-methylmalate dehydratase small subunit: leuD.
3. 2-Methylmaleate => D-erythro-3-Methylmalate. 2-Methylmaleate + H2O <=> D-erythro-3-Methylmalate (R03898, EC 4.2.1.35). Catalysed by 3-isopropylmalate/(R)-2-methylmalate dehydratase large subunit: leuC; 3-isopropylmalate/(R)-2-methylmalate dehydratase small subunit: leuD.
4. D-erythro-3-Methylmalate => 2-Oxobutanoate. 2-Oxobutanoate + CO2 + NADH + H+ <=> D-erythro-3-Methylmalate + NAD+ (R00994, EC 1.1.1.85). Catalysed by 3-isopropylmalate dehydrogenase: leuB.

Further reactions
  L-Threonine => 2-Oxobutanoate. L-Threonine <=> 2-Oxobutanoate + Ammonia (R00996, EC 4.3.1.19). Catalysed by threonine dehydratase: tdcB (b3117), ilvA (b3772).
  3-Methyl-2-oxobutanoic acid <=> L-Valine. L-Valine + Pyruvate <=> 3-Methyl-2-oxobutanoic acid + L-Alanine (R01215, EC 2.6.1.66). Catalysed by valine--pyruvate aminotransferase: avtA (b3572); alanine-synthesizing transaminase: alaA (b2290).
  L-Leucine <=> 4-Methyl-2-oxopentanoate. L-Leucine + 2-Oxoglutarate <=> 4-Methyl-2-oxopentanoate + L-Glutamate (R01090, EC 2.6.1.42). Catalysed by branched-chain amino acid aminotransferase: ilvE.

Compounds on the reference map, across all species
Pyruvate; Acetyl-CoA; 2-Oxobutanoate; L-Leucine; 3-Methyl-2-oxobutanoic acid; L-Valine; L-Threonine; 4-Methyl-2-oxopentanoate; L-Isoleucine; (S)-3-Methyl-2-oxopentanoic acid; 2-Methylmaleate; alpha-Isopropylmalate; (R)-2-Methylmalate; 2-Isopropylmaleate; 3-Hydroxy-3-methyl-2-oxobutanoic acid; (2S)-2-Isopropyl-3-oxosuccinate; (R)-2,3-Dihydroxy-3-methylbutanoate; (2R,3S)-3-Isopropylmalate; (S)-2-Aceto-2-hydroxybutanoate; (R)-2,3-Dihydroxy-3-methylpentanoate; (S)-2-Acetolactate; D-erythro-3-Methylmalate; (R)-3-Hydroxy-3-methyl-2-oxopentanoate

Modules complete in this genome
  Valine/isoleucine biosynthesis, pyruvate => valine / 2-oxobutanoate => isoleucine (M00019)
  Isoleucine biosynthesis, threonine => 2-oxobutanoate => isoleucine (M00570)
  Leucine biosynthesis, 2-oxoisovalerate => 2-oxoisocaproate (M00432)

Related pathways
  Glycine, serine and threonine metabolism; Valine, leucine and isoleucine degradation; Pyruvate metabolism

References
  Xu H et al. Isoleucine biosynthesis in Leptospira interrogans serotype lai strain 56601 proceeds via a threonine-independent pathway. J Bacteriol 186:5400-9 (2004) doi:10.1128/JB.186.16.5400-5409.2004
